One subsystem of KBase model GCF_001767275.1, a genome-scale metabolic model of Pediococcus acidilactici: 3 reactions and 10 genes.
The model file names no subsystems; reactions are grouped by the subsystem or pathway that their identifiers have in BiGG, VMH, KEGG or MetaCyc, so a group may be only a fragment of its pathway.

reaction | equation | compartment | EC | gene rule | PMID
Lactose galactohydrolase | H2O + LACT <=> D-Glucose + Galactose | cytosol | 3.2.1.108, 3.2.1.23 | A4V11_RS00545 or A4V11_RS00275 or A4V11_RS00540 | -
Acetyl-CoA:maltose O-acetyltransferase | Acetyl-CoA + Maltose => CoA + Acetyl-maltose | cytosol | 2.3.1.79 | A4V11_RS05690 | -
Arbutin 6-phosphate glucohydrolase | H2O + Arbutin-6P <=> D-glucose-6-phosphate + Quinol | cytosol | 3.2.1.86 | A4V11_RS07305 and A4V11_RS09735 and A4V11_RS00085 and A4V11_RS06395 and A4V11_RS07980 and A4V11_RS02115 | -

Subsystem: Alternate Carbon Metabolism